EMBL GEMs Succinatimonas hippei YIT 12066: Cell Envelope Biosynthesis
Organism: Succinatimonas hippei YIT 12066
107 reactions and 29 genes.
The model file names no subsystems; reactions are grouped by the subsystem or pathway that their identifiers have in BiGG, VMH, KEGG or MetaCyc, so a group may be only a fragment of its pathway.

1. 3-oxoacyl-[acyl-carrier-protein] reductase (n-C4:0), EC 1.1.1.100
   Acetoacetyl-ACP + H+ + NADPH ⇌ (3R)-3-Hydroxyacyl-[acyl-carrier protein] + NADP+  (cytosol)
   Genes: fabG [WP_009142621_1]

2. 3-hydroxyacyl-[acyl-carrier-protein] dehydratase (n-C4:0), EC 4.2.1.58
   (3R)-3-Hydroxyacyl-[acyl-carrier protein] → But-2-enoyl-[acyl-carrier protein] + H2O  (cytosol)
   Genes: fabA [WP_009144260_1] or WP_050778997.1

3. Enoyl-[acyl-carrier-protein] reductase (NADH) (n-C4:0), EC 2.3.1.-
   But-2-enoyl-[acyl-carrier protein] + H+ + NADH → Butyryl-ACP (n-C4:0ACP) + NAD+  (cytosol)

4. 3-oxoacyl-[acyl-carrier-protein] synthase (n-C6:0), EC 2.3.1.86
   Butyryl-ACP (n-C4:0ACP) + H+ + Malonyl-[acyl-carrier protein] → 3-Oxohexanoyl-[acyl-carrier protein] + Acyl carrier protein + CO2  (cytosol)
   Genes: fabF [WP_009142623_1] or fabB [WP_009142630_1]

5. 3-oxoacyl-[acyl-carrier-protein] reductase (n-C6:0), EC 2.3.1.86
   3-Oxohexanoyl-[acyl-carrier protein] + H+ + NADPH ⇌ (R)-3-Hydroxyhexanoyl-[acyl-carrier protein] + NADP+  (cytosol)
   Genes: fabG [WP_009142621_1]

6. 3-hydroxyacyl-[acyl-carrier-protein] dehydratase (n-C6:0), EC 4.2.1.59
   (R)-3-Hydroxyhexanoyl-[acyl-carrier protein] → H2O + Trans-Hex-2-enoyl-[acyl-carrier protein]  (cytosol)
   Genes: fabA [WP_009144260_1] or WP_050778997.1

7. Enoyl-[acyl-carrier-protein] reductase (NADH) (n-C6:0), EC 2.3.1.-
   H+ + NADH + Trans-Hex-2-enoyl-[acyl-carrier protein] → Hexanoyl-ACP (n-C6:0ACP) + NAD+  (cytosol)

8. 3-oxoacyl-[acyl-carrier-protein] synthase (n-C8:0), EC 2.3.1.86
   H+ + Hexanoyl-ACP (n-C6:0ACP) + Malonyl-[acyl-carrier protein] → 3-Oxooctanoyl-[acyl-carrier protein] + Acyl carrier protein + CO2  (cytosol)
   Genes: fabF [WP_009142623_1] or fabB [WP_009142630_1]

9. 3-oxoacyl-[acyl-carrier-protein] reductase (n-C8:0), EC 2.3.1.86
   3-Oxooctanoyl-[acyl-carrier protein] + H+ + NADPH ⇌ (R)-3-Hydroxyoctanoyl-[acyl-carrier protein] + NADP+  (cytosol)
   Genes: fabG [WP_009142621_1]

10. 3-hydroxyacyl-[acyl-carrier-protein] dehydratase (n-C8:0), EC 4.2.1.59
   (R)-3-Hydroxyoctanoyl-[acyl-carrier protein] → H2O + Trans-Oct-2-enoyl-[acyl-carrier protein]  (cytosol)
   Genes: fabA [WP_009144260_1] or WP_050778997.1

11. Enoyl-[acyl-carrier-protein] reductase (NADH) (n-C8:0), EC 2.3.1.-
   H+ + NADH + Trans-Oct-2-enoyl-[acyl-carrier protein] → NAD+ + Octanoyl-ACP (n-C8:0ACP)  (cytosol)

12. 3-oxoacyl-[acyl-carrier-protein] synthase (n-C10:0), EC 2.3.1.86
   H+ + Malonyl-[acyl-carrier protein] + Octanoyl-ACP (n-C8:0ACP) → 3-Oxodecanoyl-[acyl-carrier protein] + Acyl carrier protein + CO2  (cytosol)
   Genes: fabF [WP_009142623_1] or fabB [WP_009142630_1]

13. 3-oxoacyl-[acyl-carrier-protein] reductase (n-C10:0), EC 2.3.1.86
   3-Oxodecanoyl-[acyl-carrier protein] + H+ + NADPH ⇌ (R)-3-Hydroxydecanoyl-[acyl-carrier protein] + NADP+  (cytosol)
   Genes: fabG [WP_009142621_1]

14. 3-hydroxyacyl-[acyl-carrier-protein] dehydratase (n-C10:0), EC 4.2.1.59
   (R)-3-Hydroxydecanoyl-[acyl-carrier protein] → H2O + Trans-Dec-2-enoyl-[acyl-carrier protein]  (cytosol)
   Genes: fabA [WP_009144260_1] or WP_050778997.1

15. Trans-2-decenoyl-ACP isomerase
   Trans-Dec-2-enoyl-[acyl-carrier protein] ⇌ Cis-dec-3-enoyl-[acyl-carrier protein] (n-C10:1)  (cytosol)
   Genes: fabA [WP_009144260_1]

16. 3-oxoacyl-[acyl-carrier-protein] synthase (n-C12:1), EC 2.3.1.41
   Cis-dec-3-enoyl-[acyl-carrier protein] (n-C10:1) + H+ + Malonyl-[acyl-carrier protein] → 3-oxo-cis-dodec-5-enoyl-[acyl-carrier protein] + Acyl carrier protein + CO2  (cytosol)
   Genes: fabB [WP_009142630_1]

17. 3-oxoacyl-[acyl-carrier-protein] reductase (n-C12:1), EC 1.1.1.100
   3-oxo-cis-dodec-5-enoyl-[acyl-carrier protein] + H+ + NADPH → (R)-3-hydroxy-cis-dodec-5-enoyl-[acyl-carrier protein] + NADP+  (cytosol)
   Genes: fabG [WP_009142621_1]

18. 3-hydroxyacyl-[acyl-carrier-protein] dehydratase (n-C12:1), EC 4.2.1.61
   (R)-3-hydroxy-cis-dodec-5-enoyl-[acyl-carrier protein] → H2O + Trans-3-cis-5-dodecenoyl-[acyl-carrier protein]  (cytosol)
   Genes: fabA [WP_009144260_1] or WP_050778997.1

19. Enoyl-[acyl-carrier-protein] reductase (NADH) (n-C12:1), EC 1.3.1.9
   H+ + NADH + Trans-3-cis-5-dodecenoyl-[acyl-carrier protein] → Cis-dodec-5-enoyl-[acyl-carrier protein] (n-C12:1) + NAD+  (cytosol)

20. 3-oxoacyl-[acyl-carrier-protein] synthase (n-C14:1), EC 2.3.1.41
   Cis-dodec-5-enoyl-[acyl-carrier protein] (n-C12:1) + H+ + Malonyl-[acyl-carrier protein] → 3-oxo-cis-myristol-7-eoyl-[acyl-carrier protein] + Acyl carrier protein + CO2  (cytosol)
   Genes: fabB [WP_009142630_1]

21. 3-oxoacyl-[acyl-carrier-protein] reductase (n-C14:1), EC 1.1.1.100
   3-oxo-cis-myristol-7-eoyl-[acyl-carrier protein] + H+ + NADPH → (R)-3-hydroxy-cis-myristol-7-eoyl-[acyl-carrier protein] + NADP+  (cytosol)
   Genes: fabG [WP_009142621_1]

22. 3-hydroxyacyl-[acyl-carrier-protein] dehydratase (n-C14:1), EC 4.2.1.61
   (R)-3-hydroxy-cis-myristol-7-eoyl-[acyl-carrier protein] → H2O + Trans-3-cis-7-myristoleoyl-[acyl-carrier protein]  (cytosol)
   Genes: fabA [WP_009144260_1] or WP_050778997.1

23. Enoyl-[acyl-carrier-protein] reductase (NADH) (n-C14:1), EC 1.3.1.9
   H+ + NADH + Trans-3-cis-7-myristoleoyl-[acyl-carrier protein] → NAD+ + Cis-tetradec-7-enoyl-[acyl-carrier protein] (n-C14:1)  (cytosol)

24. 3-oxoacyl-[acyl-carrier-protein] synthase (n-C16:1), EC 2.3.1.41
   H+ + Malonyl-[acyl-carrier protein] + Cis-tetradec-7-enoyl-[acyl-carrier protein] (n-C14:1) → 3-oxo-cis-palm-9-eoyl-[acyl-carrier protein] + Acyl carrier protein + CO2  (cytosol)
   Genes: fabB [WP_009142630_1]

25. 3-oxoacyl-[acyl-carrier-protein] reductase (n-C16:1), EC 1.1.1.100
   3-oxo-cis-palm-9-eoyl-[acyl-carrier protein] + H+ + NADPH → (R)-3-hydroxy-cis-palm-9-eoyl-[acyl-carrier protein] + NADP+  (cytosol)
   Genes: fabG [WP_009142621_1]

26. 3-hydroxyacyl-[acyl-carrier-protein] dehydratase (n-C16:1), EC 4.2.1.61
   (R)-3-hydroxy-cis-palm-9-eoyl-[acyl-carrier protein] → H2O + Trans-3-cis-9-palmitoleoyl-[acyl-carrier protein]  (cytosol)
   Genes: fabA [WP_009144260_1] or WP_050778997.1

27. Enoyl-[acyl-carrier-protein] reductase (NADH) (n-C16:1), EC 1.3.1.9
   H+ + NADH + Trans-3-cis-9-palmitoleoyl-[acyl-carrier protein] → Cis-hexadec-9-enoyl-[acyl-carrier protein] (n-C16:1) + NAD+  (cytosol)

28. 3-oxoacyl-[acyl-carrier-protein] synthase (n-C18:1), EC 2.3.1.179
   H+ + Cis-hexadec-9-enoyl-[acyl-carrier protein] (n-C16:1) + Malonyl-[acyl-carrier protein] → 3-oxo-cis-vacc-11-enoyl-[acyl-carrier protein] + Acyl carrier protein + CO2  (cytosol)
   Genes: fabF [WP_009142623_1] or fabB [WP_009142630_1]

29. 3-oxoacyl-[acyl-carrier-protein] reductase (n-C18:1), EC 1.1.1.100
   3-oxo-cis-vacc-11-enoyl-[acyl-carrier protein] + H+ + NADPH → (R)-3-hydroxy-cis-vacc-11-enoyl-[acyl-carrier protein] + NADP+  (cytosol)
   Genes: fabG [WP_009142621_1]

30. 3-hydroxyacyl-[acyl-carrier-protein] dehydratase (n-C18:1), EC 4.2.1.61
   (R)-3-hydroxy-cis-vacc-11-enoyl-[acyl-carrier protein] → H2O + Trans-3-cis-11-vacceoyl-[acyl-carrier protein]  (cytosol)
   Genes: fabA [WP_009144260_1] or WP_050778997.1

31. Enoyl-[acyl-carrier-protein] reductase (NADH) (n-C18:1), EC 1.3.1.9
   H+ + NADH + Trans-3-cis-11-vacceoyl-[acyl-carrier protein] → NAD+ + Cis-octadec-11-enoyl-[acyl-carrier protein] (n-C18:1)  (cytosol)

32. Acyl-[acyl-carrier-protein] synthetase (n-C14:0), EC 6.2.1.20
   Acyl carrier protein + ATP + Tetradecanoate (n-C14:0) → AMP + Myristoyl-ACP (n-C14:0ACP) + Diphosphate  (cytosol)

33. 3-oxoacyl-[acyl-carrier-protein] synthase (n-C16:0), EC 2.3.1.86
   H+ + Malonyl-[acyl-carrier protein] + Myristoyl-ACP (n-C14:0ACP) → 3-Oxohexadecanoyl-[acyl-carrier protein] + Acyl carrier protein + CO2  (cytosol)
   Genes: fabF [WP_009142623_1] or fabB [WP_009142630_1]

34. 3-oxoacyl-[acyl-carrier-protein] reductase (n-C16:0), EC 2.3.1.86
   3-Oxohexadecanoyl-[acyl-carrier protein] + H+ + NADPH ⇌ R-3-hydroxypalmitoyl-[acyl-carrier protein] + NADP+  (cytosol)
   Genes: fabG [WP_009142621_1]

35. 3-hydroxyacyl-[acyl-carrier-protein] dehydratase (n-C16:0), EC 4.2.1.59
   R-3-hydroxypalmitoyl-[acyl-carrier protein] → H2O + Trans-Hexadec-2-enoyl-[acyl-carrier protein]  (cytosol)
   Genes: fabA [WP_009144260_1] or WP_050778997.1

36. Enoyl-[acyl-carrier-protein] reductase (NADH) (n-C16:0), EC 1.3.1.9
   H+ + NADH + Trans-Hexadec-2-enoyl-[acyl-carrier protein] → NAD+ + Palmitoyl-ACP (n-C16:0ACP)  (cytosol)

37. 3-oxoacyl-[acyl-carrier-protein] synthase (n-C18:0), EC 2.3.1.41
   H+ + Malonyl-[acyl-carrier protein] + Palmitoyl-ACP (n-C16:0ACP) → 3-Oxooctadecanoyl-[acyl-carrier protein] + Acyl carrier protein + CO2  (cytosol)
   Genes: fabF [WP_009142623_1] or fabB [WP_009142630_1]

38. 3-oxoacyl-[acyl-carrier-protein] reductase (n-C18:0), EC 1.1.1.100
   3-Oxooctadecanoyl-[acyl-carrier protein] + H+ + NADPH ⇌ (R)-3-Hydroxyoctadecanoyl-[acyl-carrier protein] + NADP+  (cytosol)
   Genes: fabG [WP_009142621_1]

39. 3-hydroxyacyl-[acyl-carrier-protein] dehydratase (n-C18:0), EC 4.2.1.61
   (R)-3-Hydroxyoctadecanoyl-[acyl-carrier protein] → H2O + Trans-octadec-2-enoyl-[acyl-carrier protein]  (cytosol)
   Genes: fabA [WP_009144260_1] or WP_050778997.1

40. Enoyl-[acyl-carrier-protein] reductase (NADH) (n-C18:0), EC 1.3.1.9
   H+ + NADH + Trans-octadec-2-enoyl-[acyl-carrier protein] → NAD+ + Octadecanoyl-ACP (n-C18:0ACP)  (cytosol)

41. Acyl-[acyl-carrier-protein] synthetase  (n-C14:1), EC 6.2.1.20
   Acyl carrier protein + ATP + Tetradecenoate (n-C14:1) → AMP + Diphosphate + Cis-tetradec-7-enoyl-[acyl-carrier protein] (n-C14:1)  (cytosol)

42. Acyl-[acyl-carrier-protein] synthetase  (n-C16:0), EC 6.2.1.20
   Acyl carrier protein + ATP + Hexadecanoate (n-C16:0) → AMP + Palmitoyl-ACP (n-C16:0ACP) + Diphosphate  (cytosol)

43. Acyl-[acyl-carrier-protein] synthetase  (n-C16:1)
   Acyl carrier protein + ATP + Hexadecenoate (n-C16:1) → AMP + Cis-hexadec-9-enoyl-[acyl-carrier protein] (n-C16:1) + Diphosphate  (cytosol)

44. Acyl-[acyl-carrier-protein] synthetase  (n-C18:1)
   Acyl carrier protein + ATP + Octadecenoate (n-C18:1) → AMP + Cis-octadec-11-enoyl-[acyl-carrier protein] (n-C18:1) + Diphosphate  (cytosol)

45. Acyl-[acyl-carrier-protein] synthetase  (n-C18:0), EC 6.2.1.20
   Acyl carrier protein + ATP + Octadecanoate (n-C18:0) → AMP + Octadecanoyl-ACP (n-C18:0ACP) + Diphosphate  (cytosol)

46. Acyl-[acyl-carrier-protein] synthetase  (n-C12:0), EC 6.2.1.
   Acyl carrier protein + ATP + Dodecanoate (n-C12:0) → AMP + Dodecanoyl-ACP (n-C12:0ACP) + Diphosphate  (cytosol)

47. 3-oxoacyl-[acyl-carrier-protein] synthase (n-C14:0), EC 2.3.1.86
   Dodecanoyl-ACP (n-C12:0ACP) + H+ + Malonyl-[acyl-carrier protein] → 3-Oxotetradecanoyl-[acyl-carrier protein] + Acyl carrier protein + CO2  (cytosol)
   Genes: fabF [WP_009142623_1] or fabB [WP_009142630_1]

48. 3-oxoacyl-[acyl-carrier-protein] reductase (n-C14:0), EC 2.3.1.86
   3-Oxotetradecanoyl-[acyl-carrier protein] + H+ + NADPH ⇌ (R)-3-Hydroxytetradecanoyl-[acyl-carrier protein] + NADP+  (cytosol)
   Genes: fabG [WP_009142621_1]

49. 3-hydroxyacyl-[acyl-carrier-protein] dehydratase (n-C14:0), EC 4.2.1.59
   (R)-3-Hydroxytetradecanoyl-[acyl-carrier protein] → H2O + Trans-Tetradec-2-enoyl-[acyl-carrier protein]  (cytosol)
   Genes: fabA [WP_009144260_1] or WP_050778997.1

50. Enoyl-[acyl-carrier-protein] reductase (NADPH) (n-C14:0), EC 2.3.1.86
   H+ + NADPH + Trans-Tetradec-2-enoyl-[acyl-carrier protein] → Myristoyl-ACP (n-C14:0ACP) + NADP+  (cytosol)

51. Acyl-[acyl-carrier-protein] synthetase  (n-C10:0), EC 6.2.1.20
   Acyl carrier protein + ATP + Decanoate (n-C10:0) → AMP + Decanoyl-ACP (n-C10:0ACP) + Diphosphate  (cytosol)

52. 3-oxoacyl-[acyl-carrier-protein] synthase (n-C12:0), EC 2.3.1.86
   Decanoyl-ACP (n-C10:0ACP) + H+ + Malonyl-[acyl-carrier protein] → 3-Oxododecanoyl-[acyl-carrier protein] + Acyl carrier protein + CO2  (cytosol)
   Genes: fabF [WP_009142623_1] or fabB [WP_009142630_1]

53. 3-oxoacyl-[acyl-carrier-protein] reductase (n-C12:0), EC 2.3.1.86
   3-Oxododecanoyl-[acyl-carrier protein] + H+ + NADPH ⇌ (R)-3-Hydroxydodecanoyl-[acyl-carrier protein] + NADP+  (cytosol)
   Genes: fabG [WP_009142621_1]

54. 3-hydroxyacyl-[acyl-carrier-protein] dehydratase (n-C12:0), EC 4.2.1.59
   (R)-3-Hydroxydodecanoyl-[acyl-carrier protein] → H2O + Trans-Dodec-2-enoyl-[acyl-carrier protein]  (cytosol)
   Genes: fabA [WP_009144260_1] or WP_050778997.1

55. Enoyl-[acyl-carrier-protein] reductase (NADH) (n-C12:0), EC 2.3.1.-
   H+ + NADH + Trans-Dodec-2-enoyl-[acyl-carrier protein] → Dodecanoyl-ACP (n-C12:0ACP) + NAD+  (cytosol)

56. D-alanine-D-alanine ligase (reversible), EC 6.3.2.4
   2 D-Alanine + ATP ⇌ ADP + D-Alanyl-D-alanine + H+ + Phosphate  (cytosol)
   Genes: HMPREF9444_RS10080 [WP_009144342_1]

57. UDP-N-acetylmuramoyl-L-alanyl-D-glutamyl-meso-2,6-diaminopimeloyl-D-alanyl-D-alanine synthetase, EC 6.3.2.10
   D-Alanyl-D-alanine + ATP + UDP-N-acetylmuramoyl-L-alanyl-D-gamma-glutamyl-meso-2,6-diaminopimelate → ADP + H+ + Phosphate + UDP-N-acetylmuramoyl-L-alanyl-D-glutamyl-meso-2,6-diaminopimeloyl-D-alanyl-D-alanine  (cytosol)
   Genes: HMPREF9444_RS06155 [WP_009143539_1]

58. Phospho-N-acetylmuramoyl-pentapeptide-transferase (meso-2,6-diaminopimelate), EC 2.7.8.13
   Undecaprenyl phosphate + UDP-N-acetylmuramoyl-L-alanyl-D-glutamyl-meso-2,6-diaminopimeloyl-D-alanyl-D-alanine → Undecaprenyl-diphospho-N-acetylmuramoyl-L-alanyl-D-glutamyl-meso-2,6-diaminopimeloyl-D-alanyl-D-alanine + UMP  (cytosol)
   Genes: mraY [WP_040909330_1]

59. UDP-N-acetylglucosamine-N-acetylmuramyl-(pentapeptide)pyrophosphoryl-undecaprenol N-acetylglucosamine transferase, EC 2.4.1.227
   UDP-N-acetyl-D-glucosamine + Undecaprenyl-diphospho-N-acetylmuramoyl-L-alanyl-D-glutamyl-meso-2,6-diaminopimeloyl-D-alanyl-D-alanine → H+ + Undecaprenyl-diphospho-N-acetylmuramoyl-(N-acetylglucosamine)-L-ala-D-glu-meso-2,6-diaminopimeloyl-D-ala-D-ala + UDP  (cytosol)
   Genes: murG [WP_083801134_1]

60. Ethanolamine ammonia-lyase, EC 4.3.1.7
   Ethanolamine → Acetaldehyde + Ammonium  (cytosol)

61. Fatty-acid-CoA ligase (decanoate transport via vectoral Co-A coupling)
   ATP [cytosol] + CoA [cytosol] + Decanoate (n-C10:0) [periplasm] + H+ [periplasm] → AMP [cytosol] + Decanoyl-CoA (n-C10:0CoA) [cytosol] + H+ [cytosol] + Diphosphate [cytosol]
   Genes: HMPREF9444_RS07915 [WP_009143893_1]

62. Fatty-acid-CoA thioesterase (decanoate), EC 3.1.2.2
   Decanoyl-CoA (n-C10:0CoA) + H2O → CoA + Decanoate (n-C10:0) + H+  (cytosol)

63. Fatty-acid-CoA ligase (dodecanoate transport via vectoral Co-A coupling)
   ATP [cytosol] + CoA [cytosol] + Dodecanoate (n-C12:0) [periplasm] + H+ [periplasm] → AMP [cytosol] + Dodecanoyl-CoA (n-C12:0CoA) [cytosol] + H+ [cytosol] + Diphosphate [cytosol]
   Genes: HMPREF9444_RS07915 [WP_009143893_1]

64. Fatty-acid-CoA thioesterase (dodecanoate), EC 3.1.2.2
   Dodecanoyl-CoA (n-C12:0CoA) + H2O → CoA + Dodecanoate (n-C12:0) + H+  (cytosol)

65. Fatty-acid-CoA ligase (tetradecanoate transport via vectoral Co-A coupling)
   ATP [cytosol] + CoA [cytosol] + H+ [periplasm] + Tetradecanoate (n-C14:0) [periplasm] → AMP [cytosol] + H+ [cytosol] + Diphosphate [cytosol] + Tetradecanoyl-CoA (n-C14:0CoA) [cytosol]
   Genes: HMPREF9444_RS07915 [WP_009143893_1]

66. Fatty-acid-CoA thioesterase (tetradecanoate), EC 3.1.2.2
   H2O + Tetradecanoyl-CoA (n-C14:0CoA) → CoA + H+ + Tetradecanoate (n-C14:0)  (cytosol)
   Genes: yciA [WP_009142717_1]

67. Fatty-acid-CoA ligase (tetradecenoate transport via vectoral Co-A coupling)
   ATP [cytosol] + CoA [cytosol] + H+ [periplasm] + Tetradecenoate (n-C14:1) [periplasm] → AMP [cytosol] + H+ [cytosol] + Diphosphate [cytosol] + Tetradecenoyl-CoA (n-C14:1CoA) [cytosol]
   Genes: HMPREF9444_RS07915 [WP_009143893_1]

68. Fatty-acid-CoA thioesterase (tetradecenoate)
   H2O + Tetradecenoyl-CoA (n-C14:1CoA) → CoA + H+ + Tetradecenoate (n-C14:1)  (cytosol)

69. Fatty-acid-CoA ligase (hexadecanoate transport via vectoral Co-A coupling)
   ATP [cytosol] + CoA [cytosol] + H+ [periplasm] + Hexadecanoate (n-C16:0) [periplasm] → AMP [cytosol] + H+ [cytosol] + Palmitoyl-CoA (n-C16:0CoA) [cytosol] + Diphosphate [cytosol]
   Genes: HMPREF9444_RS07915 [WP_009143893_1]

70. Fatty-acid-CoA thioesterase (hexadecanoate), EC 3.1.2.22
   H2O + Palmitoyl-CoA (n-C16:0CoA) → CoA + H+ + Hexadecanoate (n-C16:0)  (cytosol)
   Genes: yciA [WP_009142717_1]

71. Fatty-acid-CoA ligase (hexadecenoate transport via vectoral Co-A coupling)
   ATP [cytosol] + CoA [cytosol] + H+ [periplasm] + Hexadecenoate (n-C16:1) [periplasm] → AMP [cytosol] + H+ [cytosol] + Hexadecenoyl-CoA (n-C16:1CoA) [cytosol] + Diphosphate [cytosol]
   Genes: HMPREF9444_RS07915 [WP_009143893_1]

72. Fatty-acid-CoA thioesterase (hexadecenoate)
   H2O + Hexadecenoyl-CoA (n-C16:1CoA) → CoA + H+ + Hexadecenoate (n-C16:1)  (cytosol)
   Genes: yciA [WP_009142717_1]

73. Fatty-acid-CoA ligase (octadecanoate transport via vectoral Co-A coupling)
   ATP [cytosol] + CoA [cytosol] + H+ [periplasm] + Octadecanoate (n-C18:0) [periplasm] → AMP [cytosol] + H+ [cytosol] + Diphosphate [cytosol] + Stearoyl-CoA (n-C18:0CoA) [cytosol]
   Genes: HMPREF9444_RS07915 [WP_009143893_1]

74. Fatty-acid-CoA thioesterase (octadecanoate), EC 3.1.2.2
   H2O + Stearoyl-CoA (n-C18:0CoA) → CoA + H+ + Octadecanoate (n-C18:0)  (cytosol)

75. Fatty-acid-CoA ligase (octadecenoate transport via vectoral Co-A coupling)
   ATP [cytosol] + CoA [cytosol] + H+ [periplasm] + Octadecenoate (n-C18:1) [periplasm] → AMP [cytosol] + H+ [cytosol] + Octadecenoyl-CoA (n-C18:1CoA) [cytosol] + Diphosphate [cytosol]
   Genes: HMPREF9444_RS07915 [WP_009143893_1]

76. Fatty-acid-CoA thioesterase (octadecenoate)
   H2O + Octadecenoyl-CoA (n-C18:1CoA) → CoA + H+ + Octadecenoate (n-C18:1)  (cytosol)

77. Fatty-acid-CoA ligase (hexanoate transport via vectoral Co-A coupling)
   ATP [cytosol] + CoA [cytosol] + H+ [periplasm] + Hexanoate (n-C6:0) [periplasm] → AMP [cytosol] + H+ [cytosol] + Hexanoyl-CoA (n-C6:0CoA) [cytosol] + Diphosphate [cytosol]
   Genes: HMPREF9444_RS07915 [WP_009143893_1]

78. Fatty-acid-CoA thioesterase (hexanoate)
   H2O + Hexanoyl-CoA (n-C6:0CoA) → CoA + H+ + Hexanoate (n-C6:0)  (cytosol)

79. Fatty-acid-CoA ligase (octanoate transport via vectoral Co-A coupling)
   ATP [cytosol] + CoA [cytosol] + H+ [periplasm] + Octanoate (n-C8:0) [periplasm] → AMP [cytosol] + H+ [cytosol] + Octanoyl-CoA (n-C8:0CoA) [cytosol] + Diphosphate [cytosol]
   Genes: HMPREF9444_RS07915 [WP_009143893_1]

80. Fatty-acid-CoA thioesterase (octanoate)
   H2O + Octanoyl-CoA (n-C8:0CoA) → CoA + H+ + Octanoate (n-C8:0)  (cytosol)

81. Glucosamine-1-phosphate N-acetyltransferase, EC 2.3.1.157
   Acetyl-CoA + D-Glucosamine 1-phosphate → N-Acetyl-D-glucosamine 1-phosphate + CoA + H+  (cytosol)
   Genes: glmU [WP_009142345_1]

82. UDP-N-acetylglucosamine diphosphorylase, EC 2.7.7.23
   N-Acetyl-D-glucosamine 1-phosphate + H+ + UTP → Diphosphate + UDP-N-acetyl-D-glucosamine  (cytosol)
   Genes: glmU [WP_009142345_1]

83. UDP-N-acetylglucosamine 1-carboxyvinyltransferase, EC 2.5.1.7
   Phosphoenolpyruvate + UDP-N-acetyl-D-glucosamine → Phosphate + UDP-N-acetyl-3-O-(1-carboxyvinyl)-D-glucosamine  (cytosol)
   Genes: murA [WP_009142659_1]

84. UDP-N-acetylenolpyruvoylglucosamine reductase, EC 1.3.1.98
   H+ + NADPH + UDP-N-acetyl-3-O-(1-carboxyvinyl)-D-glucosamine → NADP+ + UDP-N-acetylmuramate  (cytosol)
   Genes: murB [WP_050778973_1]

85. UDP-N-acetylmuramoyl-L-alanine synthetase, EC 6.3.2.8
   L-Alanine + ATP + UDP-N-acetylmuramate → ADP + H+ + Phosphate + UDP-N-acetylmuramoyl-L-alanine  (cytosol)
   Genes: murC [WP_040909336_1]

86. UDP-N-acetylmuramoyl-L-alanyl-D-glutamate synthetase, EC 6.3.2.9
   ATP + D-Glutamate + UDP-N-acetylmuramoyl-L-alanine → ADP + H+ + Phosphate + UDP-N-acetylmuramoyl-L-alanyl-D-glutamate  (cytosol)
   Genes: murD [WP_009143541_1]

87. UDP-N-acetylmuramoyl-L-alanyl-D-glutamyl-meso-2,6-diaminopimelate synthetase, EC 6.3.2.13
   Meso-2,6-Diaminoheptanedioate + ATP + UDP-N-acetylmuramoyl-L-alanyl-D-glutamate → ADP + H+ + Phosphate + UDP-N-acetylmuramoyl-L-alanyl-D-gamma-glutamyl-meso-2,6-diaminopimelate  (cytosol)
   Genes: HMPREF9444_RS06150 [WP_009143538_1]

88. UTP-glucose-1-phosphate uridylyltransferase (irreversible), EC 2.7.7.9
   D-Glucose 1-phosphate + H+ + UTP → Diphosphate + UDPglucose  (cytosol)
   Genes: galU [WP_009144104_1]

89. UDPglucose 6-dehydrogenase, EC 1.1.1.22
   H2O + 2 NAD+ + UDPglucose → 3 H+ + 2 NADH + UDP-D-glucuronate  (cytosol)
   Genes: HMPREF9444_RS10305 [WP_009144387_1]

90. GDP-mannose phyrophosphatase, EC 3.6.1.21
   GDP-D-mannose + H2O → GMP + 2 H+ + D-Mannose 1-phosphate  (cytosol)

91. Glutamine-fructose-6-phosphate transaminase, EC 2.6.1.16
   D-Fructose 6-phosphate + L-Glutamine → D-Glucosamine 6-phosphate + L-Glutamate  (cytosol)
   Genes: glmS [WP_009142344_1]

92. Phosphoglucosamine mutase, EC 5.4.2.10
   D-Glucosamine 1-phosphate ⇌ D-Glucosamine 6-phosphate  (cytosol)
   Genes: pgm [WP_009143443_1] or glmM [WP_009144307_1]

93. Glutamate racemase, EC 5.1.1.3
   D-Glutamate ⇌ L-Glutamate  (cytosol)
   Genes: murI [WP_009143544_1]

94. Myo-inositol 1-phosphatase, EC 3.1.3.25
   H2O + 1D-myo-Inositol 1-phosphate → Myo-Inositol + Phosphate  (cytosol)
   Genes: suhB [WP_009143732_1]

95. Murein polymerizing transglycosylase
   2 Undecaprenyl-diphospho-N-acetylmuramoyl-(N-acetylglucosamine)-L-ala-D-glu-meso-2,6-diaminopimeloyl-D-ala-D-ala → 2 H+ + Two linked disacharide pentapeptide murein units (uncrosslinked, middle of chain) + 2 Undecaprenyl diphosphate  (extracellular space)
   Genes: WP_009142732.1

96. Murein crosslinking transpeptidase 1A:(A2pm->D-ala) (periplasm)
   Two linked disacharide pentapeptide murein units (uncrosslinked, middle of chain) → D-Alanine + Two disacharide linked murein units, pentapeptide crosslinked tetrapeptide (A2pm->D-ala) (middle of chain)  (extracellular space)
   Genes: WP_009142732.1

97. Murein crosslinking transpeptidase 1B:(A2pm->A2pm) (periplasm)
   Two linked disacharide pentapeptide murein units (uncrosslinked, middle of chain) → D-Alanyl-D-alanine + Two disacharide linked murein units, pentapeptide corsslinked tripeptide (A2pm->A2pm) (middle of chain)  (extracellular space)
   Genes: WP_009142732.1

98. Murein polymerizing transglycosylase 2 (three linked units)
   Two linked disacharide pentapeptide murein units (uncrosslinked, middle of chain) + Undecaprenyl-diphospho-N-acetylmuramoyl-(N-acetylglucosamine)-L-ala-D-glu-meso-2,6-diaminopimeloyl-D-ala-D-ala → H+ + Three linked disacharide pentapeptide murein units (uncrosslinked, middle of chain) + Undecaprenyl diphosphate  (extracellular space)
   Genes: WP_009142732.1

99. Murein crosslinking transpeptidase 1A:(A2pm->D-ala) (periplasm)
   Three linked disacharide pentapeptide murein units (uncrosslinked, middle of chain) → 2 D-Alanine + Three disacharide linked murein units (pentapeptide crosslinked tetrapeptide (A2pm->D-ala) tetrapeptide corsslinked tetrapeptide (A2pm->D-ala)) (middle of chain)  (extracellular space)
   Genes: WP_009142732.1

100. Undecaprenyl-diphosphatase (periplasm)
   H2O + Undecaprenyl diphosphate → H+ + Phosphate + Undecaprenyl phosphate  (extracellular space)
   Genes: HMPREF9444_RS00955 [WP_009142432_1]

101. Phospholipase A (phosphatidylglycerol)
   H2O + 0.02 Phosphatidylglycerol (Ecoli) → H+ + 0.36 Hexadecanoate (n-C16:0) + 0.07 Hexadecenoate (n-C16:1) + 0.5 Octadecenoate (n-C18:1) + 0.02 Tetradecanoate (n-C14:0) + 0.05 Tetradecenoate (n-C14:1) + 0.02 Acyl-glycerophosphoglycerol (E.coli)  (cytosol)

102. Lysophospholipase L (acyl-glycerophosphoglycerol)
   H2O + 0.02 Acyl-glycerophosphoglycerol (E.coli) → Glycerophosphoglycerol + H+ + 0.36 Hexadecanoate (n-C16:0) + 0.07 Hexadecenoate (n-C16:1) + 0.5 Octadecenoate (n-C18:1) + 0.02 Tetradecanoate (n-C14:0) + 0.05 Tetradecenoate (n-C14:1)  (cytosol)
   Genes: HMPREF9444_RS03240 [WP_009142920_1]

103. Phosphlipase A (phosphatidylethanolamine)
   H2O + 0.02 Phosphatidylethanolamine (ecoli) → H+ + 0.36 Hexadecanoate (n-C16:0) + 0.07 Hexadecenoate (n-C16:1) + 0.5 Octadecenoate (n-C18:1) + 0.02 Tetradecanoate (n-C14:0) + 0.05 Tetradecenoate (n-C14:1) + 0.02 Acyl-glycerophosphoethanolamine (E.coli)  (cytosol)

104. Lysophospholipase L (acyl-glycerophosphoethanolamine)
   H2O + 0.02 Acyl-glycerophosphoethanolamine (E.coli) → Sn-Glycero-3-phosphoethanolamine + H+ + 0.36 Hexadecanoate (n-C16:0) + 0.07 Hexadecenoate (n-C16:1) + 0.5 Octadecenoate (n-C18:1) + 0.02 Tetradecanoate (n-C14:0) + 0.05 Tetradecenoate (n-C14:1)  (cytosol)
   Genes: HMPREF9444_RS03240 [WP_009142920_1]

105. DTDP-4-dehydrorhamnose reductase, EC 1.1.1.133
   DTDP-4-dehydro-6-deoxy-L-mannose + H+ + NADPH → DTDP-L-rhamnose + NADP+  (cytosol)
   Genes: rfbD [WP_009144034_1]

106. Undecaprenyl-diphosphatase
   H2O + Undecaprenyl diphosphate → H+ + Phosphate + Undecaprenyl phosphate  (cytosol)
   Genes: HMPREF9444_RS00955 [WP_009142432_1]

107. Undecaprenyl phosphate 4-amino-4-deoxy L-arabinose synthase
   Undecaprenyl phosphate + Uridine 5''-diphospho-{beta}-4-deoxy-4-amino-L-arabinose → Undecaprenyl phosphate-4-amino-4-deoxy-L-arabinose + UDP  (cytosol)
   Genes: HMPREF9444_RS03455 [WP_009142965_1]